Pathway: Biosynthesis of secondary metabolites - Kosakonia styphnolobii (part 2 of 2)
KEGG pathway ksy01110
Organism: Kosakonia styphnolobii (Prokaryotes > Bacteria > Enterobacteria > Kosakonia)
Genes are placed on KEGG's reference pathway by orthology. The organism may not use every step.
Only part of this genome's gene assignments is listed here.

[Further reactions]
* Acetyl-CoA <=> Malonyl-CoA. ATP + Acetyl-CoA + HCO3- <=> ADP + Orthophosphate + Malonyl-CoA (R00742, EC 6.4.1.2). Catalysed by acetyl-CoA carboxylase, biotin carboxylase subunit: accC (Q5705_19695); acetyl-CoA carboxylase carboxyl transferase subunit beta: accD (Q5705_04800).
* Acetate <=> Acetyl-CoA. ATP + Acetate + CoA <=> AMP + Diphosphate + Acetyl-CoA (R00235, EC 6.2.1.1). Catalysed by acetyl-CoA synthetase: acs (Q5705_11880).
* Propanoyl-CoA + Acetyl-CoA <=> 2-Methylacetoacetyl-CoA. Propanoyl-CoA + Acetyl-CoA <=> CoA + 2-Methylacetoacetyl-CoA (R00927, EC 2.3.1.16). Catalysed by acetyl-CoA acyltransferase: fadI, fadA.
* Malonyl-CoA <=> Dodecanoyl-[acyl-carrier protein]. Malonyl-CoA + Acetyl-CoA <=> Dodecanoyl-[acyl-carrier protein] (R11671). Catalysed by enoyl-[acyl-carrier protein] reductase I: fabI (Q5705_02675).
* Pyruvate <=> Phosphoenolpyruvate. ATP + Pyruvate <=> ADP + Phosphoenolpyruvate (R00200, EC 2.7.1.40). Catalysed by pyruvate kinase: pykF (Q5705_01085), pyk (Q5705_15885).
* Pyruvate <=> Acetyl-CoA. Pyruvate + CoA + NAD+ <=> Acetyl-CoA + CO2 + NADH + H+ (R00209, EC 1.2.1.104). Catalysed by pyruvate dehydrogenase E1 component: aceE (Q5705_12660); dihydrolipoyl dehydrogenase: lpdA.
* Pyruvate <=> Acetyl-CoA. 2 Reduced ferredoxin + Acetyl-CoA + CO2 + 2 H+ <=> 2 Oxidized ferredoxin + Pyruvate + CoA (R01196, EC 1.2.7.1). Catalysed by pyruvate-ferredoxin/flavodoxin oxidoreductase: nifJ (Q5705_02550).
* Sinapyl alcohol <=> Syringyl lignin (R03919, EC 1.11.1.21). Catalysed by catalase-peroxidase: katG (Q5705_17860).
* L-Tyrosine <=> 3-(4-Hydroxyphenyl)pyruvate. L-Tyrosine + 2-Oxoglutarate <=> 3-(4-Hydroxyphenyl)pyruvate + L-Glutamate (R00734, EC 2.6.1.9). Catalysed by histidinol-phosphate aminotransferase: hisC.
* Coniferyl alcohol <=> Guaiacyl lignin (R02596, EC 1.11.1.21). Catalysed by catalase-peroxidase: katG.
* 4-Coumaryl alcohol <=> p-Hydroxyphenyl lignin (R04007, EC 1.11.1.21). Catalysed by catalase-peroxidase: katG.
* Menaquinone <=> Menaquinol. Menaquinone + H+ + NADH <=> Menaquinol + NAD+ (R02964, EC 1.6.5.2). Catalysed by NAD(P)H dehydrogenase (quinone): wrbA (Q5705_08800).
* Phylloquinol <=> Phylloquinone. Phylloquinone + NADH + H+ <=> Phylloquinol + NAD+ (R03816, EC 1.6.5.2). Catalysed by NAD(P)H dehydrogenase (quinone): wrbA.
* L-Valine <=> 3-Methyl-2-oxobutanoic acid. L-Valine + Pyruvate <=> 3-Methyl-2-oxobutanoic acid + L-Alanine (R01215, EC 2.6.1.66). Catalysed by valine--pyruvate aminotransferase: avtA (Q5705_06035).
* 2-Oxoglutarate <=> Succinyl-CoA. 2-Oxoglutarate + CoA + NAD+ <=> Succinyl-CoA + CO2 + NADH + H+ (R08549, EC 1.2.1.105). Catalysed by 2-oxoglutarate dehydrogenase E1 component: sucA (Q5705_07325); dihydrolipoyl dehydrogenase: lpdA; 2-oxoglutarate dehydrogenase E2 component (dihydrolipoamide succinyltransferase): odhB (Q5705_07330).
* L-Glutamate <=> 2-Oxoglutarate. 2 L-Glutamate + NADP+ <=> L-Glutamine + 2-Oxoglutarate + NADPH + H+ (R00114, EC 1.4.1.13). Catalysed by glutamate synthase (NADPH) large chain: gltB (Q5705_13585).
* L-Glutamate <=> L-Glutamyl 5-phosphate. ATP + L-Glutamate <=> ADP + L-Glutamyl 5-phosphate (R00239, EC 2.7.2.11). Catalysed by glutamate 5-kinase: proB (Q5705_09195).
* L-Glutamate <=> N-Acetyl-L-glutamate. Acetyl-CoA + L-Glutamate <=> CoA + N-Acetyl-L-glutamate (R00259, EC 2.3.1.1). Catalysed by amino-acid N-acetyltransferase: argA (Q5705_16745).
* N-Acetyl-L-glutamate <=> N-Acetyl-L-glutamate 5-phosphate. ATP + N-Acetyl-L-glutamate <=> ADP + N-Acetyl-L-glutamate 5-phosphate (R02649, EC 2.7.2.8). Catalysed by acetylglutamate kinase: argB (Q5705_18370).
* Uroporphyrinogen I <=> Coproporphyrinogen I. Uroporphyrinogen I <=> Coproporphyrinogen I + 4 CO2 (R04972, EC 4.1.1.37). Catalysed by uroporphyrinogen decarboxylase: hemE.
* Heme <=> Heme O. Heme + H2O + trans,trans-Farnesyl diphosphate <=> Heme O + Diphosphate (R07411, EC 2.5.1.141). Catalysed by heme o synthase: cyoE (Q5705_09725).
* 3-Phospho-D-glycerate <=> 3-Phospho-D-glyceroyl phosphate. ATP + 3-Phospho-D-glycerate <=> ADP + 3-Phospho-D-glyceroyl phosphate (R01512, EC 2.7.2.3). Catalysed by phosphoglycerate kinase: pgk (Q5705_19400).
* L-Serine <=> O-Phospho-L-serine. O-Phospho-L-serine + H2O <=> L-Serine + Orthophosphate (R00582, EC 3.1.3.3). Catalysed by phosphoserine phosphatase: serB (Q5705_13175).
* O-Phospho-L-serine <=> 3-Phosphonooxypyruvate. O-Phospho-L-serine + 2-Oxoglutarate <=> 3-Phosphonooxypyruvate + L-Glutamate (R04173, EC 2.6.1.52). Catalysed by phosphoserine aminotransferase: serC (Q5705_08370).
* L-Cystathionine <=> L-Homocysteine. L-Cystathionine + H2O <=> L-Homocysteine + Ammonia + Pyruvate (R01286, EC 4.4.1.13). Catalysed by cysteine-S-conjugate beta-lyase: metC (Q5705_14410).
* L-Homocysteine <=> L-Methionine. 5-Methyltetrahydropteroyltri-L-glutamate + L-Homocysteine <=> Tetrahydropteroyltri-L-glutamate + L-Methionine (R04405, EC 2.1.1.14). Catalysed by 5-methyltetrahydropteroyltriglutamate--homocysteine methyltransferase: metE (Q5705_19115).
* 2-Phospho-D-glycerate <=> 3-Phospho-D-glycerate (R01518, EC 5.4.2.11). Catalysed by 2,3-bisphosphoglycerate-dependent phosphoglycerate mutase: gpmA (Q5705_07460).
* Ammonia <=> L-Glutamine. L-Glutamine + H2O <=> L-Glutamate + Ammonia (R00256, EC 3.5.1.2, 6.3.5.5). Catalysed by glutaminase: glsB (Q5705_01785); carbamoyl-phosphate synthase large subunit: carB; carbamoyl-phosphate synthase small subunit: carA.
* L-Proline <=> (S)-1-Pyrroline-5-carboxylate. L-Proline + Quinone <=> (S)-1-Pyrroline-5-carboxylate + Hydroquinone (R01253, EC 1.5.5.2). Catalysed by RHH-type transcriptional regulator, proline utilization regulon repressor / proline dehydrogenase / delta 1-pyrroline-5-carboxylate dehydrogenase: putA (Q5705_08855).
* ATP + Glycerol <=> ADP + sn-Glycerol 3-phosphate (R00847, EC 2.7.1.30). Catalysed by glycerol kinase: glpK (Q5705_18480).
* CDP-diacylglycerol <=> Phosphatidylserine. CDP-diacylglycerol + L-Serine <=> CMP + Phosphatidylserine (R01800, EC 2.7.8.8). Catalysed by CDP-diacylglycerol---serine O-phosphatidyltransferase: pssA (Q5705_15420).
* L-Glutamate 5-semialdehyde <=> L-Glutamyl 5-phosphate. L-Glutamate 5-semialdehyde + Orthophosphate + NADP+ <=> L-Glutamyl 5-phosphate + NADPH + H+ (R03313, EC 1.2.1.41). Catalysed by glutamate-5-semialdehyde dehydrogenase: proA (Q5705_09200).
* N-Acetyl-L-glutamate 5-semialdehyde <=> N-Acetyl-L-glutamate 5-phosphate. N-Acetyl-L-glutamate 5-semialdehyde + Orthophosphate + NADP+ <=> N-Acetyl-L-glutamate 5-phosphate + NADPH + H+ (R03443, EC 1.2.1.38). Catalysed by N-acetyl-gamma-glutamyl-phosphate reductase: argC (Q5705_18375).
* sn-Glycerol 3-phosphate <=> 1-Acyl-sn-glycerol 3-phosphate. sn-Glycerol 3-phosphate + Acyl-CoA <=> 1-Acyl-sn-glycerol 3-phosphate + CoA (R00851, EC 2.3.1.15). Catalysed by glycerol-3-phosphate O-acyltransferase: plsB (Q5705_12115).
* D-Fructose 6-phosphate <=> D-Fructose 1,6-bisphosphate. ATP + D-Fructose 6-phosphate <=> ADP + D-Fructose 1,6-bisphosphate (R00756, EC 2.7.1.11). Catalysed by 6-phosphofructokinase 1: pfkA (Q5705_18525).
* D-Glyceraldehyde 3-phosphate <=> Glycerone phosphate (R01015, EC 5.3.1.1). Catalysed by triosephosphate isomerase (TIM): tpiA (Q5705_18505).
* D-Glyceraldehyde 3-phosphate <=> 3-Phospho-D-glyceroyl phosphate. D-Glyceraldehyde 3-phosphate + Orthophosphate + NAD+ <=> 3-Phospho-D-glyceroyl phosphate + NADH + H+ (R01061, EC 1.2.1.12). Catalysed by glyceraldehyde 3-phosphate dehydrogenase (phosphorylating): gapA (Q5705_00655), gap (Q5705_02470), gap (Q5705_17805).
* D-Ribose 5-phosphate <=> 5-Phospho-alpha-D-ribose 1-diphosphate. ATP + D-Ribose 5-phosphate <=> AMP + 5-Phospho-alpha-D-ribose 1-diphosphate (R01049, EC 2.7.6.1). Catalysed by ribose-phosphate pyrophosphokinase: prs (Q5705_18080).
* D-Ribose 5-phosphate <=> D-Ribulose 5-phosphate (R01056, EC 5.3.1.6). Catalysed by ribose 5-phosphate isomerase A: rpiA (Q5705_19370).
* D-Fructose 6-phosphate <=> D-Fructose 1,6-bisphosphate. D-Fructose 1,6-bisphosphate + H2O <=> D-Fructose 6-phosphate + Orthophosphate (R00762, EC 3.1.3.11). Catalysed by fructose-1,6-bisphosphatase II: glpX (Q5705_18485).
* 2-Oxoadipate <=> Glutaryl-CoA. 2-Oxoadipate + CoA + NAD+ <=> Glutaryl-CoA + CO2 + NADH + H+ (R01933, EC 1.2.1.-). Catalysed by dihydrolipoyl dehydrogenase: lpdA; 2-oxoglutarate dehydrogenase E2 component (dihydrolipoamide succinyltransferase): odhB.
* S-Adenosyl-L-methionine <=> S-Adenosylmethioninamine. S-Adenosyl-L-methionine + H+ <=> S-Adenosylmethioninamine + CO2 (R00178, EC 4.1.1.50). Catalysed by S-adenosylmethionine decarboxylase: speD (Q5705_12610).
* Urea-1-carboxylate <=> CO2. Urea-1-carboxylate + H2O <=> 2 CO2 + 2 Ammonia (R00005, EC 3.5.1.54). Catalysed by allophanate hydrolase: atzF (Q5705_08045).
* L-Arginine <=> L-Citrulline. L-Arginine + H2O <=> L-Citrulline + Ammonia (R00552, EC 3.5.3.6). Catalysed by arginine deiminase: arcA (Q5705_10875).
* Prephenate <=> 3-(4-Hydroxyphenyl)pyruvate. Prephenate + NAD+ <=> 3-(4-Hydroxyphenyl)pyruvate + CO2 + NADH + H+ (R01728, EC 1.3.1.12). Catalysed by chorismate mutase / prephenate dehydrogenase: tyrA.
* Isocitrate <=> Oxalosuccinate. Isocitrate + NADP+ <=> Oxalosuccinate + NADPH + H+ (R01899, EC 1.1.1.42). Catalysed by isocitrate dehydrogenase: icd (Q5705_00505).
* Oxalosuccinate <=> 2-Oxoglutarate. Oxalosuccinate <=> 2-Oxoglutarate + CO2 (R00268, EC 1.1.1.42). Catalysed by isocitrate dehydrogenase: icd.
* (S)-Malate <=> Fumarate. (S)-Malate <=> Fumarate + H2O (R01082, EC 4.2.1.2). Catalysed by fumarate hydratase, class II: fumC (Q5705_01470).
* D-Glucose 1-phosphate <=> alpha-D-Glucose 6-phosphate (R00959, EC 5.4.2.2). Catalysed by phosphoglucomutase: pgm (Q5705_07225).
* beta-D-Glucose 6-phosphate <=> D-Glucono-1,5-lactone 6-phosphate. beta-D-Glucose 6-phosphate + NADP+ <=> D-Glucono-1,5-lactone 6-phosphate + NADPH + H+ (R02736, EC 1.1.1.363, 1.1.1.49). Catalysed by glucose-6-phosphate 1-dehydrogenase: zwf (Q5705_15875).
* D-Glucono-1,5-lactone 6-phosphate <=> 6-Phospho-D-gluconate. D-Glucono-1,5-lactone 6-phosphate + H2O <=> 6-Phospho-D-gluconate (R02035, EC 3.1.1.31). Catalysed by 6-phosphogluconolactonase: pgl (Q5705_07535).
* 6-Phospho-D-gluconate <=> D-Ribulose 5-phosphate. 6-Phospho-D-gluconate + NADP+ <=> D-Ribulose 5-phosphate + CO2 + NADPH + H+ (R01528, EC 1.1.1.44). Catalysed by 6-phosphogluconate dehydrogenase: gndA (Q5705_03660).
* 6-Phospho-D-gluconate <=> D-Ribulose 5-phosphate. 6-Phospho-D-gluconate + NAD+ <=> D-Ribulose 5-phosphate + CO2 + NADH + H+ (R10221, EC 1.1.1.343). Catalysed by 6-phosphogluconate dehydrogenase: gndA.
* beta-D-Glucose 6-phosphate <=> D-Glucono-1,5-lactone 6-phosphate. beta-D-Glucose 6-phosphate + NAD+ <=> D-Glucono-1,5-lactone 6-phosphate + NADH + H+ (R10907, EC 1.1.1.363). Catalysed by glucose-6-phosphate 1-dehydrogenase: zwf.
* D-Glucose 1-phosphate <=> D-Glucose 6-phosphate (R08639, EC 5.4.2.2). Catalysed by phosphoglucomutase: pgm.
* D-Gluconic acid <=> 6-Phospho-D-gluconate. ATP + D-Gluconic acid <=> ADP + 6-Phospho-D-gluconate (R01737, EC 2.7.1.12). Catalysed by gluconokinase: gntK (Q5705_05365).
* 1D-myo-Inositol 3-phosphate <=> myo-Inositol. 1D-myo-Inositol 3-phosphate + H2O <=> myo-Inositol + Orthophosphate (R01187, EC 3.1.3.25). Catalysed by myo-inositol-1(or 4)-monophosphatase: suhB (Q5705_15205).
* Starch <=> D-Glucose 1-phosphate. Starch + Orthophosphate <=> Amylose + D-Glucose 1-phosphate (R02111, EC 2.4.1.1). Catalysed by 4-alpha-glucanotransferase: malQ (Q5705_05290).
* Succinate <=> Succinyl-CoA. ATP + Succinate + CoA <=> ADP + Orthophosphate + Succinyl-CoA (R00405, EC 6.2.1.5). Catalysed by succinyl-CoA synthetase alpha subunit: sucD (Q5705_07340); succinyl-CoA synthetase beta subunit: sucC (Q5705_07335).
* Succinate <=> Fumarate. Quinone + Succinate <=> Hydroquinone + Fumarate (R02164, EC 1.3.5.1). Catalysed by succinate dehydrogenase flavoprotein subunit: frdA (Q5705_11415); succinate dehydrogenase subunit C: frdC (Q5705_11425); succinate dehydrogenase subunit D: frdD (Q5705_11430).
* L-Threonine <=> Glycine. L-Threonine <=> Glycine + Acetaldehyde (R00751, EC 4.1.2.48). Catalysed by threonine aldolase: ltaE (Q5705_08220).
* IMP <=> 1-(5'-Phosphoribosyl)-5-formamido-4-imidazolecarboxamide. IMP + H2O <=> 1-(5'-Phosphoribosyl)-5-formamido-4-imidazolecarboxamide (R01127, EC 3.5.4.10). Catalysed by phosphoribosylaminoimidazolecarboxamide formyltransferase / IMP cyclohydrolase: purH (Q5705_20080).
* Xanthosine 5'-phosphate <=> Xanthine. Xanthosine 5'-phosphate + Diphosphate <=> Xanthine + 5-Phospho-alpha-D-ribose 1-diphosphate (R02142, EC 2.4.2.8). Catalysed by hypoxanthine phosphoribosyltransferase: hpt (Q5705_12585).
* Xanthosine 5'-phosphate <=> Xanthosine. Xanthosine 5'-phosphate + H2O <=> Xanthosine + Orthophosphate (R02719, EC 3.1.3.5). Catalysed by 5'/3'-nucleotidase: surE (Q5705_16625).
* Xanthosine <=> Xanthine. Xanthosine + Orthophosphate <=> Xanthine + alpha-D-Ribose 1-phosphate (R02297, EC 2.4.2.1). Catalysed by purine-nucleoside phosphorylase: deoD (Q5705_13190).
* L-Asparagine <=> L-Aspartate. L-Asparagine + H2O <=> L-Aspartate + Ammonia (R00485, EC 3.5.1.1). Catalysed by L-asparaginase: ansA (Q5705_00675).
* Sulfate <=> Adenylyl sulfate. ATP + Sulfate <=> Diphosphate + Adenylyl sulfate (R00529, EC 2.7.7.4). Catalysed by sulfate adenylyltransferase subunit 2: cysD (Q5705_16665).
* L-Asparagine <=> L-Aspartate. ATP + L-Aspartate + L-Glutamine + H2O <=> AMP + Diphosphate + L-Asparagine + L-Glutamate (R00578, EC 6.3.5.4). Catalysed by asparagine synthase (glutamine-hydrolysing): asnB (Q5705_07155).
* N-Acetylornithine <=> L-Ornithine. N-Acetylornithine + H2O <=> Acetate + L-Ornithine (R00669, EC 3.5.1.16). Catalysed by acetylornithine deacetylase: argE (Q5705_18380).
* Ethanol <=> Acetaldehyde. Ethanol + NAD+ <=> Acetaldehyde + NADH + H+ (R00754, EC 1.1.1.1). Catalysed by acetaldehyde dehydrogenase / alcohol dehydrogenase: adhE (Q5705_18285).
* 5-Phosphoribosylamine <=> 5-Phospho-alpha-D-ribose 1-diphosphate. 5-Phosphoribosylamine + Diphosphate + L-Glutamate <=> L-Glutamine + 5-Phospho-alpha-D-ribose 1-diphosphate + H2O (R01072, EC 2.4.2.14). Catalysed by amidophosphoribosyltransferase: purF (Q5705_04780).
* alpha-D-Glucose <=> beta-D-Glucose (R01602, EC 5.1.3.3). Catalysed by aldose 1-epimerase: galM (Q5705_07465).
* (S)-3-Hydroxybutanoyl-CoA <=> Acetoacetyl-CoA. (S)-3-Hydroxybutanoyl-CoA + NAD+ <=> Acetoacetyl-CoA + NADH + H+ (R01975, EC 1.1.1.35). Catalysed by 3-hydroxyacyl-CoA dehydrogenase / enoyl-CoA hydratase / 3-hydroxybutyryl-CoA epimerase / enoyl-CoA isomerase: fadB (Q5705_19210).
* (S)-3-Hydroxybutanoyl-CoA <=> Crotonoyl-CoA. (S)-3-Hydroxybutanoyl-CoA <=> Crotonoyl-CoA + H2O (R03026, EC 4.2.1.17). Catalysed by 3-hydroxyacyl-CoA dehydrogenase / enoyl-CoA hydratase / 3-hydroxybutyryl-CoA epimerase / enoyl-CoA isomerase: fadB.
* 5'-Phosphoribosyl-N-formylglycinamide <=> 2-(Formamido)-N1-(5'-phosphoribosyl)acetamidine. ATP + 5'-Phosphoribosyl-N-formylglycinamide + L-Glutamine + H2O <=> ADP + Orthophosphate + 2-(Formamido)-N1-(5'-phosphoribosyl)acetamidine + L-Glutamate (R04463, EC 6.3.5.3). Catalysed by phosphoribosylformylglycinamidine synthase: purL (Q5705_15280).
* 2-(Formamido)-N1-(5'-phosphoribosyl)acetamidine <=> Aminoimidazole ribotide. ATP + 2-(Formamido)-N1-(5'-phosphoribosyl)acetamidine <=> ADP + Orthophosphate + Aminoimidazole ribotide (R04208, EC 6.3.3.1). Catalysed by phosphoribosylformylglycinamidine cyclo-ligase: purM (Q5705_14945).
* 1-(5'-Phosphoribosyl)-5-amino-4-(N-succinocarboxamide)-imidazole <=> 1-(5'-Phosphoribosyl)-5-amino-4-imidazolecarboxamide. 1-(5'-Phosphoribosyl)-5-amino-4-(N-succinocarboxamide)-imidazole <=> Fumarate + 1-(5'-Phosphoribosyl)-5-amino-4-imidazolecarboxamide (R04559, EC 4.3.2.2). Catalysed by adenylosuccinate lyase: purB (Q5705_00480).
* 1-(5'-Phosphoribosyl)-5-amino-4-imidazolecarboxamide <=> 1-(5'-Phosphoribosyl)-5-formamido-4-imidazolecarboxamide. 10-Formyltetrahydrofolate + 1-(5'-Phosphoribosyl)-5-amino-4-imidazolecarboxamide <=> Tetrahydrofolate + 1-(5'-Phosphoribosyl)-5-formamido-4-imidazolecarboxamide (R04560, EC 2.1.2.3). Catalysed by phosphoribosylaminoimidazolecarboxamide formyltransferase / IMP cyclohydrolase: purH.
* (2S,3S)-3-Hydroxy-2-methylbutanoyl-CoA <=> 2-Methylacetoacetyl-CoA. (2S,3S)-3-Hydroxy-2-methylbutanoyl-CoA + NAD+ <=> 2-Methylacetoacetyl-CoA + NADH + H+ (R04203, EC 1.1.1.35). Catalysed by 3-hydroxyacyl-CoA dehydrogenase / enoyl-CoA hydratase / 3-hydroxybutyryl-CoA epimerase / enoyl-CoA isomerase: fadB.
* (2S,3S)-3-Hydroxy-2-methylbutanoyl-CoA <=> 2-Methylbut-2-enoyl-CoA. (2S,3S)-3-Hydroxy-2-methylbutanoyl-CoA <=> 2-Methylbut-2-enoyl-CoA + H2O (R04204, EC 4.2.1.17). Catalysed by 3-hydroxyacyl-CoA dehydrogenase / enoyl-CoA hydratase / 3-hydroxybutyryl-CoA epimerase / enoyl-CoA isomerase: fadB.
* 2-Octaprenyl-3-methyl-5-hydroxy-6-methoxy-1,4-benzoquinone <=> Ubiquinone-8. 2-Octaprenyl-3-methyl-5-hydroxy-6-methoxy-1,4-benzoquinone + S-Adenosyl-L-methionine <=> Ubiquinone-8 + S-Adenosyl-L-homocysteine (R05614, EC 2.1.1.64). Catalysed by 2-polyprenyl-6-hydroxyphenyl methylase / 3-demethylubiquinone-9 3-methyltransferase: ubiG.
* Links Sinigrin and Sinigrin-6-phosphate. Sinigrin + Protein N(pi)-phospho-L-histidine <=> Sinigrin-6-phosphate + Protein histidine (R13791, EC 2.7.1.-). Catalysed by beta-glucoside PTS system EIICBA component: Q5705_09915, bglF (Q5705_18050).
* Enzyme N6-(dihydrolipoyl)lysine + NAD+ <=> Enzyme N6-(lipoyl)lysine + NADH + H+ (R07618, EC 1.8.1.4). Catalysed by dihydrolipoyl dehydrogenase: lpdA.

[Other genes on the map]
* aguB (Q5705_05745): N-carbamoylputrescine amidase [K12251; EC 3.5.1.53]

[Modules complete in this genome]
* Histidine biosynthesis, PRPP => histidine (M00026)
* Glyoxylate cycle (M00012)
* Trehalose biosynthesis, D-glucose-1P => trehalose (M00565)
